2130.41 (emmamglass/Bacterial_Pathogens_GENRE_Database): Pyrimidine metabolism
Organism: Ureaplasma urealyticum
48 reactions and 31 genes.
The model file names no subsystems; reactions are grouped by the subsystem or pathway that their identifiers have in BiGG, VMH, KEGG or MetaCyc, so a group may be only a fragment of its pathway.
Gene identifiers with a prefix, such as uue:UUR10_0460, appear to be sequence matches in KEGG and can belong to other species.

reaction | equation | compartment | EC | gene rule | PMID
Deoxycytidine Triphosphate:Dna Deoxynucleotidyltransferase (Dna-Directed) | PPi -> dCTP | cytosol | 2.7.7.7 | uue:UUR10_0460 or uue:UUR10_0335 or uue:UUR10_0420 or sti:Sthe_0940 or uue:UUR10_0099 or dav:DESACE_03905 or uue:UUR10_0459 or sphd:HY78_02190 or uue:UUR10_0085 or uue:UUR10_0019 | -
dCTP:cytidine 5'-phosphotransferase | dCTP + Cytidine <-> dCDP + CMP + H+ | cytosol | 2.7.1.48 | uue:UUR10_0339 | -
dCTP:uridine 5'-phosphotransferase | Uridine + dCTP <-> H+ + UMP + dCDP | cytosol | 2.7.1.48 | uue:UUR10_0339 | -
Ump Kinase | UMP + ATP + H+ <-> ADP + UDP | cytosol | 2.7.4.14, 2.7.4.22, 2.7.4.4 | uue:UUR10_0596 or uue:UUR10_0349 | -
Rxnqt-4150 | H2O + UMP -> Uridine + Phosphate | cytosol | 3.1.3.5 | uur:UU055 or uue:UUR10_0061 | -
ITP:uridine 5'-phosphotransferase | ITP + Uridine <-> H+ + IDP + UMP | cytosol | 2.7.1.48 | uue:UUR10_0339 | -
ITP:cytidine 5'-phosphotransferase | ITP + Cytidine <-> CMP + H+ + IDP | cytosol | 2.7.1.48 | uue:UUR10_0339 | -
dUTP:uridine 5'-phosphotransferase | dUTP + Uridine <-> dUDP + H+ + UMP | cytosol | 2.7.1.48 | uue:UUR10_0339 | -
dGTP:uridine 5'-phosphotransferase | dGTP + Uridine <-> H+ + UMP + dGDP | cytosol | 2.7.1.48 | uue:UUR10_0339 | -
GTP:uridine 5'-phosphotransferase | GTP + Uridine <-> GDP + H+ + UMP | cytosol | 2.7.1.48 | uue:UUR10_0339 | -
UTP:uridine 5'-phosphotransferase | UTP + Uridine <-> UDP + H+ + UMP | cytosol | 2.7.1.48 | uue:UUR10_0339 | -
dTTP:uridine 5'-phosphotransferase | Uridine + TTP <-> H+ + UMP + dTDP | cytosol | 2.7.1.48 | uue:UUR10_0339 | -
ATP:uridine 5'-phosphotransferase | ATP + Uridine <-> ADP + H+ + UMP | cytosol | 2.7.1.48 | uue:UUR10_0339 | -
dATP:uridine 5'-phosphotransferase | dATP + Uridine <-> H+ + UMP + dADP | cytosol | 2.7.1.48 | uue:UUR10_0339 | -
dATP:cytidine 5'-phosphotransferase | dATP + Cytidine <-> CMP + H+ + dADP | cytosol | 2.7.1.48 | uue:UUR10_0339 | -
dTTP:cytidine 5'-phosphotransferase | TTP + Cytidine <-> dTDP + CMP + H+ | cytosol | 2.7.1.48 | uue:UUR10_0339 | -
Thymidylate Kinase | ATP + H+ + dTMP <-> ADP + dTDP | cytosol | 2.7.4.12, 2.7.4.13, 2.7.4.9 | uue:UUR10_0020 | -
dGTP:cytidine 5'-phosphotransferase | dGTP + Cytidine <-> CMP + H+ + dGDP | cytosol | 2.7.1.48 | uue:UUR10_0339 | -
dUTP:cytidine 5'-phosphotransferase | dUTP + Cytidine <-> CMP + H+ + dUDP | cytosol | 2.7.1.48 | uue:UUR10_0339 | -
ATP:dUMP phosphotransferase | ATP + H+ + dUMP <-> ADP + dUDP | cytosol | 2.7.4.4, 2.7.4.9 | uue:UUR10_0020 | -
Cytidine Deaminase | H2O + H+ + Cytidine <-> NH3 + Uridine | cytosol | 3.5.4.5 | uue:UUR10_0622 | -
Cytidylate Kinase | ATP + H+ + dCMP <-> ADP + dCDP | cytosol | 2.7.4.14, 2.7.4.25 | uue:UUR10_0349 | -
Deoxythymidine Triphosphate:Dna Deoxynucleotidyltransferase (Dna-Directed) | PPi -> TTP | cytosol | 2.7.7.7 | uue:UUR10_0460 or uue:UUR10_0335 or uue:UUR10_0420 or sti:Sthe_0940 or uue:UUR10_0099 or dav:DESACE_03905 or uue:UUR10_0459 or sphd:HY78_02190 or uue:UUR10_0085 or uue:UUR10_0019 | -
UTP:RNA uridylyltransferase | PPi -> UTP | cytosol | 2.7.7.48, 2.7.7.52, 2.7.7.6 | coo:CCU_27490 or uue:UUR10_0179 or uue:UUR10_0252 or uue:UUR10_0178 or uue:UUR10_0702 | -
UTP:cytidine 5'-phosphotransferase | UTP + Cytidine <-> UDP + CMP + H+ | cytosol | 2.7.1.48 | uue:UUR10_0339 | -
CTP synthase | H2O + ATP + L-Glutamine + UTP -> ADP + Phosphate + L-Glutamate + CTP + 2 H+ | cytosol | 6.3.4.2 | uue:UUR10_0282 | -
Utp:Ammonia Ligase (Adp-Forming) | ATP + NH3 + UTP -> ADP + Phosphate + CTP + 2 H+ | cytosol | 6.3.4.2 | uue:UUR10_0282 | -
Ctp:Rna Cytidylyltransferase (Dna-Directed) | PPi -> CTP | cytosol | 2.7.7.48, 2.7.7.6 | coo:CCU_27490 or uue:UUR10_0179 or uue:UUR10_0252 or uue:UUR10_0178 or uue:UUR10_0702 | -
Thioredoxin Reductase (Nadph) | trdox + NADPH + H+ <-> trdrd + NADP | cytosol | 1.6.4.5, 1.8.1.9 | uue:UUR10_0080 or chy:CHY_0560 | -
CARBPSYN-RXN | H2CO3 + H2O + 2 ATP + L-Glutamine -> Carbamoylphosphate + 2 ADP + Phosphate + L-Glutamate + 2 H+ | cytosol | 6.3.5.5 | haxi:HAALTHF_04080n | -
2',3'-Cyclic UMP 3'-nucleotidohydrolase | 2',3'-Cyclic UMP + H2O <-> 3'-UMP + H+ | cytosol | 3.1.4.16 | uur:UU055 or uue:UUR10_0061 | -
3'-nucleotidase (3'-UMP) | H2O + 3'-UMP -> Phosphate + Uridine | cytosol | 3.1.3.6 | uur:UU055 or uue:UUR10_0061 | -
Cytidine-5'-Monophosphate Phosphohydrolase | CMP + H2O -> Cytidine + Phosphate | cytosol | 3.1.3.5, 3.1.3.91 | uur:UU055 or uue:UUR10_0061 | -
ATP:cytidine 5'-phosphotransferase | ATP + Cytidine <-> ADP + CMP + H+ | cytosol | 2.7.1.-, 2.7.1.213, 2.7.1.48 | uue:UUR10_0339 | -
GTP:cytidine 5'-phosphotransferase | GTP + Cytidine <-> GDP + CMP + H+ | cytosol | 2.7.1.-, 2.7.1.48 | uue:UUR10_0339 | -
2',3'-Cyclic CMP 3'-nucleotidohydrolase | 2',3'-Cyclic CMP + H2O <-> 3'-CMP + H+ | cytosol | 3.1.4.16 | uur:UU055 or uue:UUR10_0061 | -
3'-nucleotidase (3'-cMP) | H2O + 3'-CMP -> Phosphate + Cytidine | cytosol | 3.1.3.6 | uur:UU055 or uue:UUR10_0061 | -
Cytidylate Kinase | ATP + CMP + H+ <-> ADP + CDP | cytosol | 2.7.4.14, 2.7.4.25 | uue:UUR10_0349 | -
Thymidine:Phosphate Deoxy-Alpha-D-Ribosyltransferase | Thymidine + Phosphate <-> deoxyribose-1-phosphate + Thymine | cytosol | 2.4.2.2, 2.4.2.4 | uue:UUR10_0377 | -
deoxyuridine:orthophosphate 2-deoxy-D-ribosyltransferase | Deoxyuridine + Phosphate <-> Uracil + deoxyribose-1-phosphate | cytosol | 2.4.2.1, 2.4.2.23, 2.4.2.3 | uue:UUR10_0377 or uue:UUR10_0279 | -
UMP diphosphorylase | Uracil + PRPP -> PPi + H+ + UMP | cytosol | 2.4.2.9 | uue:UUR10_0130 | -
5'-Nucleotidase (Dump) | dUMP + H2O -> Phosphate + Deoxyuridine | cytosol | 3.1.3.5 | uur:UU055 or uue:UUR10_0061 | -
ATP:deoxyuridine 5'-phosphotransferase | ATP + Deoxyuridine <-> ADP + H+ + dUMP | cytosol | 2.7.1.21 | uue:UUR10_0699 | -
Deoxycytidine aminohydrolase | H2O + H+ + Deoxycytidine <-> NH3 + Deoxyuridine | cytosol | 3.5.4.14, 3.5.4.5 | uue:UUR10_0622 | -
5'-Nucleotidase (Dcmp) | dCMP + H2O -> Deoxycytidine + Phosphate | cytosol | 3.1.3.-, 3.1.3.5 | uur:UU055 or uue:UUR10_0061 | -
ATP:deoxycitidine 5'-phosphotransferase | ATP + Deoxycytidine <-> ADP + H+ + dCMP | cytosol | 2.7.1.145, 2.7.1.74 | uue:UUR10_0098 | -
5'-nucleotidase (dTMP) | dTMP + H2O -> Phosphate + Thymidine | cytosol | 3.1.3.35, 3.1.3.5 | uur:UU055 or uue:UUR10_0061 | -
ATP:thymidine 5'-phosphotransferase | Thymidine + ATP <-> dTMP + ADP + H+ | cytosol | 2.7.1.21 | uue:UUR10_0699 | -

Genes: uue:UUR10_0460, uue:UUR10_0335, uue:UUR10_0420, sti:Sthe_0940, uue:UUR10_0099, dav:DESACE_03905, uue:UUR10_0459, sphd:HY78_02190, uue:UUR10_0085, uue:UUR10_0019, coo:CCU_27490, uue:UUR10_0179, uue:UUR10_0252, uue:UUR10_0178, uue:UUR10_0702, uue:UUR10_0080, chy:CHY_0560, uue:UUR10_0377, uue:UUR10_0279, uue:UUR10_0596, uue:UUR10_0349, haxi:HAALTHF_04080n, uur:UU055, uue:UUR10_0061, uue:UUR10_0339, uue:UUR10_0020, uue:UUR10_0098, uue:UUR10_0699, uue:UUR10_0282, uue:UUR10_0622, uue:UUR10_0130